# Degradation of aromatic compounds - Brevibacterium spongiae
KEGG pathway bspo01220
Organism: Brevibacterium spongiae (Prokaryotes > Bacteria > Actinomycetota > Brevibacterium)
Derived from the reference map by orthology, which does not show that the pathway is active here.
Class: Pathway map

[Homoprotocatechuate degradation, homoprotocatechuate => 2-oxohept-3-enedioate (module M00533, partly present)]
1) 3,4-Dihydroxyphenylacetate => 2-Hydroxy-5-carboxymethylmuconate semialdehyde. Reaction R03303. No gene is listed for this step.
2) 2-Hydroxy-5-carboxymethylmuconate semialdehyde => 5-Carboxymethyl-2-hydroxymuconate. 2-Hydroxy-5-carboxymethylmuconate semialdehyde + NAD+ + H2O <=> 5-Carboxymethyl-2-hydroxymuconate + NADH + H+ (R04418, EC 1.2.1.60). Catalysed by 5-carboxymethyl-2-hydroxymuconic-semialdehyde dehydrogenase: hpaE (L1F31_04415).
3) 5-Carboxymethyl-2-hydroxymuconate => 5-Carboxy-2-oxohept-3-enedioate. Reaction R04379. No gene is listed for this step.
4) 5-Carboxy-2-oxohept-3-enedioate => 2-Hydroxyhepta-2,4-dienedioate. 5-Carboxy-2-oxohept-3-enedioate <=> 2-Hydroxyhepta-2,4-dienedioate + CO2 (R04380, EC 4.1.1.68). Catalysed by 5-oxopent-3-ene-1,2,5-tricarboxylate decarboxylase / 2-hydroxyhepta-2,4-diene-1,7-dioate isomerase: L1F31_04405.
5) 2-Hydroxyhepta-2,4-dienedioate => 2-Oxohept-3-enedioate. 2-Oxohept-3-enedioate <=> 2-Hydroxyhepta-2,4-dienedioate (R04134, EC 5.3.3.-). Catalysed by 5-oxopent-3-ene-1,2,5-tricarboxylate decarboxylase / 2-hydroxyhepta-2,4-diene-1,7-dioate isomerase: L1F31_04405.

[Further reactions]
Catechol => 2-Hydroxymuconate semialdehyde. Catechol + Oxygen <=> 2-Hydroxymuconate semialdehyde (R00816, EC 1.13.11.2). Catalysed by catechol 2,3-dioxygenase: L1F31_06730.
4-Methylcatechol => 2-Hydroxy-5-methyl-cis,cis-muconic semialdehyde. 4-Methylcatechol + Oxygen <=> 2-Hydroxy-5-methyl-cis,cis-muconic semialdehyde (R05295, EC 1.13.11.2). Catalysed by catechol 2,3-dioxygenase: L1F31_06730.
trans-Cinnamate => cis-3-(3-Carboxyethenyl)-3,5-cyclohexadiene-1,2-diol. trans-Cinnamate + Oxygen + NADH + H+ <=> cis-3-(3-Carboxyethenyl)-3,5-cyclohexadiene-1,2-diol + NAD+ (R06783, EC 1.14.12.19). Catalysed by 3-phenylpropionate/trans-cinnamate dioxygenase ferredoxin reductase component: L1F31_02890, L1F31_06765, L1F31_08695; 3-phenylpropionate/trans-cinnamate dioxygenase ferredoxin component: L1F31_09815.
p-Tolualdehyde => Toluate. p-Tolualdehyde + NADP+ + H2O <=> Toluate + NADPH + H+ (R05289, EC 1.2.1.28). Catalysed by benzaldehyde dehydrogenase (NAD): L1F31_04330.
2-Methylbenzaldehyde => o-Toluate. 2-Methylbenzaldehyde + NADP+ + H2O <=> o-Toluate + NADPH + H+ (R05663, EC 1.2.1.28). Catalysed by benzaldehyde dehydrogenase (NAD): L1F31_04330.
3-Methylbenzaldehyde => m-Methylbenzoate. 3-Methylbenzaldehyde + NADP+ + H2O <=> m-Methylbenzoate + NADPH + H+ (R05664, EC 1.2.1.28). Catalysed by benzaldehyde dehydrogenase (NAD): L1F31_04330.
2-Oxo-2,3-dihydrofuran-5-acetate => 3-Oxoadipate. 2-Oxo-2,3-dihydrofuran-5-acetate + H2O <=> 3-Oxoadipate (R02991, EC 3.1.1.24). Catalysed by 3-oxoadipate enol-lactonase: L1F31_07940; 3-oxoadipate enol-lactonase / 4-carboxymuconolactone decarboxylase: pcaC (L1F31_04200).
Benzaldehyde => Benzoate. Benzaldehyde + NAD+ + H2O <=> Benzoate + NADH + H+ (R01419, EC 1.2.1.28). Catalysed by benzaldehyde dehydrogenase (NAD): L1F31_04330.
3,4-Dihydroxybenzoate => 3-Carboxy-cis,cis-muconate. 3,4-Dihydroxybenzoate + Oxygen <=> 3-Carboxy-cis,cis-muconate (R01631, EC 1.13.11.3). Catalysed by protocatechuate 3,4-dioxygenase, alpha subunit: pcaG (L1F31_04215); protocatechuate 3,4-dioxygenase, beta subunit: pcaH (L1F31_04220).
3-Carboxy-cis,cis-muconate => 2-Carboxy-2,5-dihydro-5-oxofuran-2-acetate. 2-Carboxy-2,5-dihydro-5-oxofuran-2-acetate <=> 3-Carboxy-cis,cis-muconate (R03307, EC 5.5.1.2). Catalysed by 3-carboxy-cis,cis-muconate cycloisomerase: L1F31_04210.
2-Carboxy-2,5-dihydro-5-oxofuran-2-acetate => 2-Oxo-2,3-dihydrofuran-5-acetate. 2-Carboxy-2,5-dihydro-5-oxofuran-2-acetate <=> 2-Oxo-2,3-dihydrofuran-5-acetate + CO2 (R03470, EC 4.1.1.44). Catalysed by 3-oxoadipate enol-lactonase / 4-carboxymuconolactone decarboxylase: pcaC.
4-Hydroxybenzoate => 3,4-Dihydroxybenzoate. 4-Hydroxybenzoate + Oxygen + NADPH + H+ <=> 3,4-Dihydroxybenzoate + NADP+ + H2O (R01298, EC 1.14.13.2). Catalysed by p-hydroxybenzoate 3-monooxygenase: L1F31_04225.
3-Hydroxybenzoate => 3,4-Dihydroxybenzoate. 3-Hydroxybenzoate + Oxygen + NADPH + H+ <=> 3,4-Dihydroxybenzoate + NADP+ + H2O (R01628, EC 1.14.13.23). Catalysed by 3-hydroxybenzoate 4-monooxygenase: L1F31_18425.
2,3-Dihydroxytoluene => 2-Hydroxy-6-keto-2,4-heptadienoate. 2,3-Dihydroxytoluene + Oxygen <=> 2-Hydroxy-6-keto-2,4-heptadienoate (R04089, EC 1.13.11.2). Catalysed by catechol 2,3-dioxygenase: L1F31_06730.
3-Hydroxybenzaldehyde => 3-Hydroxybenzoate. 3-Hydroxybenzaldehyde + NAD+ + H2O <=> 3-Hydroxybenzoate + NADH + H+ (R07667, EC 1.2.1.28). Catalysed by benzaldehyde dehydrogenase (NAD): L1F31_04330.
Cyclohexanol => Cyclohexanone. Cyclohexanone + NADH + H+ <=> Cyclohexanol + NAD+ (R02229, EC 1.1.1.163). Catalysed by cyclopentanol dehydrogenase: L1F31_01630.
Cyclohexanone => epsilon-Caprolactone. Cyclohexanone + Oxygen + NADPH + H+ <=> epsilon-Caprolactone + NADP+ + H2O (R02231, EC 1.14.13.22). Catalysed by cyclohexanone monooxygenase: L1F31_01645, L1F31_01860.
epsilon-Caprolactone => 6-Hydroxyhexanoic acid. epsilon-Caprolactone + H2O <=> 6-Hydroxyhexanoic acid (R03751, EC 3.1.1.83). Catalysed by epsilon-lactone hydrolase: L1F31_01650, L1F31_01865, L1F31_11510.
3-Vinylcatechol => 2-Hydroxy-6-oxoocta-2,4,7-trienoate. 3-Vinylcatechol + Oxygen <=> 2-Hydroxy-6-oxoocta-2,4,7-trienoate (R05404, EC 1.13.11.2). Catalysed by catechol 2,3-dioxygenase: L1F31_06730.
(4R,7R)-4-Isopropenyl-7-methyl-2-oxo-oxepanone => (3R)-6-Hydroxy-3-isopropenyl-heptanoate. (4R,7R)-4-Isopropenyl-7-methyl-2-oxo-oxepanone + H2O <=> (3R)-6-Hydroxy-3-isopropenyl-heptanoate (R06390, EC 3.1.1.83). Catalysed by epsilon-lactone hydrolase: L1F31_01650, L1F31_01865, L1F31_11510.
Phenylpropanoate => cis-3-(Carboxy-ethyl)-3,5-cyclo-hexadiene-1,2-diol. Phenylpropanoate + Oxygen + NADH + H+ <=> cis-3-(Carboxy-ethyl)-3,5-cyclo-hexadiene-1,2-diol + NAD+ (R06782, EC 1.14.12.19). Catalysed by 3-phenylpropionate/trans-cinnamate dioxygenase ferredoxin reductase component: L1F31_02890, L1F31_06765, L1F31_08695; 3-phenylpropionate/trans-cinnamate dioxygenase ferredoxin component: L1F31_09815.
1-Hydroxymethylnaphthalene => 1-Naphthaldehyde. 1-Hydroxymethylnaphthalene + NAD+ <=> 1-Naphthaldehyde + NADH + H+ (R06917, EC 1.1.1.1). Catalysed by alcohol dehydrogenase: L1F31_12430; alcohol dehydrogenase, propanol-preferring: L1F31_01640, adhP (L1F31_05855), L1F31_12430.
(2-Naphthyl)methanol => 2-Naphthaldehyde. (2-Naphthyl)methanol + NAD+ <=> 2-Naphthaldehyde + NADH + H+ (R06927, EC 1.1.1.1). Catalysed by alcohol dehydrogenase: L1F31_12430; alcohol dehydrogenase, propanol-preferring: L1F31_01640, adhP, L1F31_12430.
